# Cardiolipin Biosynthesis CL(i-15:0/20:0/20:0/24:0) (PW335013)

Organism: Mus musculus
Category: Metabolic
Propagated by homology from PW248100

## Reactions among these elements
1. Dihydroxyacetone phosphate + NADH => Glycerol 3-phosphate + NAD; enzyme: Glycerol-3-phosphate dehydrogenase [NAD(+)], cytoplasmic (Gpd1)
2. Isopentadecanoyl-CoA + Glycerol 3-phosphate => Coenzyme A + LysoPA(i-15:0/0:0); enzyme: Glycerol-3-phosphate acyltransferase

## Proteins
Glycerol-3-phosphate dehydrogenase [NAD(+)], cytoplasmic (Gpd1, P13707); Glycerol-3-phosphate dehydrogenase [NAD(+)], cytoplasmic (Gpd1, Q5DTS5); 1-Acyl-sn-glycerol-3-phosphate acyltransferase epsilon (Agpat5, Q9D1E8); 1-acyl-sn-glycerol-3-phosphate acyltransferase epsilon (Agpat5, Q8CGN6); Phosphatidate cytidylyltransferase 2 (Cds2, Q99L43); Phosphatidate cytidylyltransferase 2 (Cds2, Q6NSU1); CDP-diacylglycerol--glycerol-3-phosphate 3-phosphatidyltransferase, mitochondrial (Pgs1, Q8BHF7); CDP-diacylglycerol--glycerol-3-phosphate 3-phosphatidyltransferase, mitochondrial (Pgs1, Q8R4R7); Phosphatidylglycerophosphatase and protein-tyrosine phosphatase 1 (Ptpmt1, Q66GT5); Phosphatidylglycerophosphatase and protein-tyrosine phosphatase 1 (Ptpmt1, Q9D622); Glycerol-3-phosphate acyltransferase; Cardiolipin synthase

## Genes in the diagram
Gpam, Crls1

## Metabolites
CDP-DG(20:0/24:0); Coenzyme A; Cytidine monophosphate; Cytidine triphosphate; Dihydroxyacetone phosphate; Eicosanoyl-CoA; Glycerol 3-phosphate; Hydrogen Ion; Isopentadecanoyl-CoA; LysoPA(i-15:0/0:0); NAD; NADH; PA(i-15:0/20:0); PG(16:0/16:0); Phosphate; Pyrophosphate; Water

## Description
Cardiolipin (CL) is an important component of the inner mitochondrial membrane where it constitutes about 20% of the total lipid composition. It is essential for the optimal function of numerous enzymes that are involved in mitochondrial energy metabolism (Wikipedia). Cardiolipin biosynthesis occurs mainly in the mitochondria, but there also exists an alternative synthesis route for CDP-diacylglycerol that takes place in the endoplasmic reticulum. This second route may supplement this pathway. All membrane-localized enzymes are coloured dark green in the image. First, dihydroxyacetone phosphate (or glycerone phosphate) from glycolysis is used by the cytosolic enzyme glycerol-3-phosphate dehydrogenase [NAD(+)] to synthesize sn-glycerol 3-phosphate. Second, the mitochondrial outer membrane enzyme glycerol-3-phosphate acyltransferase esterifies an acyl-group to the sn-1 position of sn-glycerol 3-phosphate to form 1-acyl-sn-glycerol 3-phosphate (lysophosphatidic acid or LPA). Third, the enzyme 1-acyl-sn-glycerol-3-phosphate acyltransferase converts LPA into phosphatidic acid (PA or 1,2-diacyl-sn-glycerol 3-phosphate) by esterifying an acyl-group to the sn-2 position of the glycerol backbone. PA is then transferred to the inner mitochondrial membrane to continue cardiolipin synthesis. Fourth, magnesium-dependent phosphatidate cytidylyltransferase catalyzes the conversion of PA into CDP-diacylglycerol. Fifth, CDP-diacylglycerol--glycerol-3-phosphate 3-phosphatidyltransferase synthesizes phosphatidylglycerophosphate (PGP). Sixth, phosphatidylglycerophosphatase and protein-tyrosine phosphatase dephosphorylates PGP to form phosphatidylglycerol (PG). Last, cardiolipin synthase catalyzes the synthesis of cardiolipin by transferring a phosphatidyl group from a second CDP-diacylglycerol to PG. It requires a divalent metal cation cofactor.